AGORA2 Escherichia coli MP020940 1: Alanine and aspartate metabolism
Organism: Escherichia coli MP020940 1
12 reactions and 17 genes.

reaction | equation | compartment | EC | gene rule | PMID
Alanine Racemase | L-alanine ⇌ D-alanine | cytosol | 5.1.1.1 | 1116140.3.1520.peg or 1116140.3.4742.peg | -
D-alanine--D-alanine ligase (EC 6.3.2.4) | 2 D-alanine + ATP → ADP + D-Alanyl-D-alanine + H+ + phosphate | cytosol | 6.3.2.4 | - | -
D-Amino acid dehydrogenase | D-alanine + FAD + H2O → FADH2 + Ammonium + Pyruvate | cytosol | 1.4.99.1 | ECMP0209401_RS07680 or WP_001266908.1 | -
N-Acetyl-L-Aspartate Amidohydrolase | N-acetyl-L-aspartate(2-) + H2O → Acetate + L-aspartate | cytosol | 3.5.1.15 | ECMP0209401_RS11240 | -
Argininosuccinate Synthase | L-aspartate + ATP + L-citrulline → AMP + N(omega)-(L-Arginino)succinate + H+ + Diphosphate | cytosol | 6.3.4.5 | 1116140.3.3850_23.peg | -
Argininosuccinate Lyase | N(omega)-(L-Arginino)succinate ⇌ L-arginine + Fumarate | cytosol | 4.3.2.1 | 1116140.3.1481_25.peg or 1116140.3.4646_26.peg | -
Asparagine Synthase (Glutamine-Hydrolysing) | L-aspartate + ATP + L-glutamine + H2O → AMP + L-asparagine + L-glutamate + H+ + Diphosphate | cytosol | 6.3.5.4 | 1116140.3.848_11.peg | -
L Aspartate ammonia ligase ADP forming | L-aspartate + ATP + Ammonium ⇌ ADP + L-asparagine + H+ + phosphate | cytosol | - | ECMP0209401_RS18465 | -
L-Asparagine Amidohydrolase / Cyanoamino Acid Metabolism / Nitrogen Metabolism Ec:3.5.1.1 Ec:3.5.1.38 | L-asparagine + H2O → L-aspartate + Ammonium | cytosol | 3.5.1.38 | 1116140.3.2217_16.peg or 1116140.3.3612_15.peg | -
asparagine synthetase | L-aspartate + ATP + Ammonium → AMP + L-asparagine + H+ + Diphosphate | cytosol | 6.3.1.1 | 1116140.3.4428.peg | -
L-aspartase | L-aspartate → Fumarate + Ammonium | cytosol | 4.3.1.1 | WP_000069437.1 or ECMP0209401_RS24455 | -
Aspartate Transaminase | 2-Oxoglutarate + L-aspartate ⇌ L-glutamate + Oxaloacetate | cytosol | 2.6.1.1 | 1116140.3.1106.peg or 1116140.3.79.peg | -

Genes: 1116140.3.1520.peg, 1116140.3.4742.peg, 1116140.3.1481_25.peg, 1116140.3.4646_26.peg, 1116140.3.3850_23.peg, 1116140.3.848_11.peg, 1116140.3.4428.peg, ECMP0209401_RS18465, WP_000069437.1, ECMP0209401_RS24455, 1116140.3.1106.peg, 1116140.3.79.peg, ECMP0209401_RS07680, WP_001266908.1, ECMP0209401_RS11240, 1116140.3.2217_16.peg, 1116140.3.3612_15.peg